SRR9205593.asm1 (Gibbons-Lab/2021_microbiome_course_data): Folate Metabolism
Organism: an organism or community that the file does not name
18 reactions and 19 genes.
The model file names no subsystems; reactions are grouped by the subsystem or pathway that their identifiers have in BiGG, VMH, KEGG or MetaCyc, so a group may be only a fragment of its pathway.

1. Alkaline phosphatase  Dihydroneopterin, EC 3.1.3.1
   2-Amino-4-hydroxy-6-(erythro-1,2,3-trihydroxypropyl)dihydropteridine triphosphate + 3 H2O -> Dihydroneopterin + 2 H+ + 3 Phosphate  (cytosol)
   Genes: k141_44_54

2. Folate reductase, EC 1.5.1.3
   Folate + Nicotinamide adenine dinucleotide phosphate - reduced + H+ -> 7,8-Dihydrofolate + Nicotinamide adenine dinucleotide phosphate  (cytosol)
   Genes: k141_47_105

3. Formimidoyltransferase cyclodeaminase reversible, EC 4.3.1.4
   5-Formiminotetrahydrofolate + 2 H+ -> 5,10-Methenyltetrahydrofolate + Ammonium  (cytosol)
   Genes: k141_11_50

4. Methenyltetrahydrofolate cyclohydrolase, EC 1.5.1.15, 3.5.4.9
   H2O + 5,10-Methenyltetrahydrofolate <-> 10-Formyltetrahydrofolate + H+  (cytosol)
   Genes: k141_100_109 or k141_11_52 or k141_25_28

5. Formyltetrahydrofolate deformylase, EC 3.5.1.10
   10-Formyltetrahydrofolate + H2O -> Formate + H+ + 5,6,7,8-Tetrahydrofolate  (cytosol)
   Genes: k141_72_93

6. Formate-tetrahydrofolate ligase, EC 6.3.4.3
   ATP + Formate + 5,6,7,8-Tetrahydrofolate -> 10-Formyltetrahydrofolate + ADP + Phosphate  (cytosol)
   Genes: k141_100_109 or k141_25_28

7. Glycine Cleavage System, EC 1.4.4.2, 1.8.1.4, 2.1.2.10
   Glycine + Nicotinamide adenine dinucleotide + 5,6,7,8-Tetrahydrofolate -> CO2 + 5,10-Methylenetetrahydrofolate + Nicotinamide adenine dinucleotide - reduced + Ammonium  (cytosol)
   Genes: k141_71_12 or (k141_67_190 and k141_71_12 and k141_83_41 and k141_85_184)

8. Methylenetetrahydrofolate dehydrogenase (NADP), EC 1.5.1.5
   5,10-Methylenetetrahydrofolate + Nicotinamide adenine dinucleotide phosphate <-> 5,10-Methenyltetrahydrofolate + Nicotinamide adenine dinucleotide phosphate - reduced  (cytosol)
   Genes: k141_100_109 or k141_25_28

9. Methenyltetrahydrofolate cyclohydrolase, EC 1.5.1.15, 3.5.4.9
   H2O + 5,10-Methenyltetrahydrofolate -> 10-Formyltetrahydrofolate + H+  (cytosol)
   Genes: k141_100_109

10. Tetrahydrofolate aminomethyltransferase, EC 2.1.2.10
   H2O + 5,10-Methenyltetrahydrofolate -> 5-Formyltetrahydrofolate + H+  (cytosol)
   Genes: k141_25_29

11. Aminomethyltransferase, EC 2.1.2.10
   5-Formyltetrahydrofolate + H+ -> H2O + 5,10-Methenyltetrahydrofolate  (cytosol)
   Genes: k141_85_184

12. 5 formethyltetrahydrofolate cyclo ligase, EC 6.3.3.2
   5-Formyltetrahydrofolate + ATP -> ADP + 5,10-Methenyltetrahydrofolate + Phosphate  (cytosol)
   Genes: k141_81_14

13. 5-Formyltetrahydrofolate, EC 2.1.2.5
   5-Formyltetrahydrofolate + L-Glutamate -> N-Formyl-L-glutamate + 5,6,7,8-Tetrahydrofolate  (cytosol)
   Genes: k141_11_50

14. Methylenetetrahydrofolate dehydrogenase  NAD, EC 1.5.1.15
   5,10-Methylenetetrahydrofolate + Nicotinamide adenine dinucleotide -> 5,10-Methenyltetrahydrofolate + Nicotinamide adenine dinucleotide - reduced  (cytosol)
   Genes: k141_100_109 or k141_45_21

15. 5,10-methylenetetrahydrofolate reductase (NADH), EC 1.5.1.20
   2 H+ + 5,10-Methylenetetrahydrofolate + Nicotinamide adenine dinucleotide - reduced -> 5-Methyltetrahydrofolate + Nicotinamide adenine dinucleotide  (cytosol)
   Genes: k141_63_55

16. 5 10 methylenetetrahydrofolatereductase  NADPH, EC 1.5.1.20
   2 H+ + 5,10-Methylenetetrahydrofolate + Nicotinamide adenine dinucleotide phosphate - reduced -> 5-Methyltetrahydrofolate + Nicotinamide adenine dinucleotide phosphate  (cytosol)
   Genes: k141_104_5 or k141_63_55

17. 2-amino-4-hydroxy-6-hydroxymethyldihydropteridine diphosphokinase
   2 Amino 4 hydroxy 6 hydroxymethyl 7 8 dihydropteridine + ATP -> 2 Amino 4 hydroxy 6 hydroxymethyl 7 8 dihydropteridine diphosphate + AMP + H+  (cytosol)
   Genes: k141_36_89 or k141_44_93 or k141_67_213

18. Dihydropteroate synthase, EC 2.5.1.15
   2 Amino 4 hydroxy 6 hydroxymethyl 7 8 dihydropteridine diphosphate + 4-Aminobenzoate -> Dihydropteroate + Diphosphate  (cytosol)
   Genes: k141_44_93

Genes: k141_44_54, k141_44_93, k141_47_105, k141_85_184, k141_11_50, k141_81_14, k141_72_93, k141_100_109, k141_25_28, k141_71_12, k141_67_190, k141_83_41, k141_36_89, k141_67_213, k141_11_52, k141_45_21, k141_63_55, k141_104_5, k141_25_29